Pyrimidine metabolism in Chlamydia trachomatis A/363
Subsystem of Path2Models BMID000000142712, a genome-scale metabolic model of Chlamydia trachomatis A/363. It holds 45 reactions and 36 genes.
The model assigns no subsystems; reactions are grouped by the KEGG pathway of their KEGG reaction, so a group may be only a fragment of its pathway. Arrows are two-way because the pipeline did not curate directions.

1. ATP:UMP phosphotransferase (MNXR56029_i), EC 2.7.4.14, 2.7.4.22, 2.7.4.25, 2.7.4.4
   UDP + ADP <=> ATP + UMP(2-)  (intracellular)
   Genes: A363_00730 or A363_00486 or MetaCyc_GJU4_479_MONOMER or MetaCyc_GJU4_717_MONOMER
   KEGG R00158

2. Uridine 5'-monophosphate phosphohydrolase (MNXR3875_i), EC 3.1.3.1, 3.1.3.2, 3.1.3.25, 3.1.3.31, 3.1.3.5, 3.1.4.16
   H2O + UMP(2-) <=> uridine + phosphate  (intracellular)
   Genes: A363_00233
   KEGG R00963

3. GTP:uridine 5'-phosphotransferase (MNXR56043_i), EC 2.7.1.48
   H(+) + uridine + GTP <=> H(+) + GDP(2-) + UMP(2-)  (intracellular)
   KEGG R00968

4. GTP:cytidine 5'-phosphotransferase (MNXR55181_i), EC 2.7.1.-, 2.7.1.48
   H(+) + cytidine + GTP <=> H(+) + GDP(2-) + CMP  (intracellular)
   KEGG R00517

5. Uridine triphosphate pyrophosphohydrolase (MNXR3903_i), EC 3.1.3.31, 3.1.4.1, 3.6.1.19, 3.6.1.23, 3.6.1.8, 3.6.1.9
   H(+) + diphosphate(3-) + UMP(2-) <=> UTP (3-) + H2O  (intracellular)
   Genes: A363_00650
   KEGG R00662

6. UTP:RNA uridylyltransferase (MNXR59158_i), EC 2.7.7.48, 2.7.7.52, 2.7.7.6
   diphosphate(3-) + A 3'-phosphopolynucleotide <=> UTP (3-) + A 3'-phosphopolynucleotide  (intracellular)
   Genes: A363_00331 or A363_00332 or A363_00548
   KEGG R00443

7. polyribonucleotide:phosphate uridylyltransferase (MNXR59153_i), EC 2.7.7.8
   UDP + A 3'-phosphopolynucleotide <=> A 3'-phosphopolynucleotide + phosphate  (intracellular)
   Genes: A363_00908
   KEGG R00438

8. CTP:RNA cytidylyltransferase (DNA-directed) (MNXR59157_i), EC 2.7.7.48, 2.7.7.6
   A 3'-phosphopolynucleotide + CTP(3-) <=> diphosphate(3-) + A 3'-phosphopolynucleotide  (intracellular)
   Genes: A363_00331 or A363_00332 or A363_00548
   KEGG R00442

9. polyribonucleotide:phosphate cytidylyltransferase (MNXR59155_i), EC 2.7.7.8
   CDP + A 3'-phosphopolynucleotide <=> A 3'-phosphopolynucleotide + phosphate  (intracellular)
   Genes: A363_00908
   KEGG R00440

10. Deoxycytidine triphosphate:DNA deoxynucleotidyltransferase (DNA-directed) (MNXR14584_i), EC 2.7.7.7
   diphosphate(3-) + DNA <=> dCTP(3-) + DNA  (intracellular)
   Genes: A363_00049 or A363_00079 or A363_00200 or A363_00278 or A363_00356 or A363_00532 or A363_00577 or A363_00587
   KEGG R00377

11. ATP:dCDP phosphotransferase (MNXR55764_i), EC 2.7.4.6
   H(+) + ATP + dCDP <=> dCTP(3-) + ADP  (intracellular)
   Genes: A363_00540 or MetaCyc_GJU4_531_MONOMER
   KEGG R02326

12. dCTP aminohydrolase (MNXR1475_i), EC 3.5.4.13, 3.5.4.14
   H(+) + H2O + dCTP(3-) <=> NH4(+) + dUTP(3-)  (intracellular)
   Genes: A363_00041 or MetaCyc_GJU4_41_MONOMER
   KEGG R02325

13. dUTP nucleotidohydrolase (MNXR1816_i), EC 3.6.1.19, 3.6.1.23
   H2O + dUTP(3-) <=> H(+) + diphosphate(3-) + dUMP  (intracellular)
   Genes: A363_00309 or A363_00650 or MetaCyc_GJU4_306_MONOMER
   KEGG R02100

14. ATP:dUMP phosphotransferase (MNXR56041_i), EC 2.7.4.14, 2.7.4.22, 2.7.4.25, 2.7.4.4, 2.7.4.9, 2.7.4.-
   dUDP + ADP <=> dUMP + ATP  (intracellular)
   Genes: A363_00201
   KEGG R02098

15. 5,10-Methylenetetrahydrofolate:dUMP C-methyltransferase (MNXR5095_i), EC 2.1.1.45
   (6R)-5,10-methylenetetrahydrofolate + dUMP <=> dTMP + dihydrofolate(2-)  (intracellular)
   Genes: MetaCyc_GJU4_645_MONOMER
   KEGG R02101

16. ATP:dTMP phosphotransferase (MNXR55303_i), EC 2.7.4.12, 2.7.4.9
   dTDP + ADP <=> dTMP + ATP  (intracellular)
   Genes: A363_00201 or MetaCyc_GJU4_197_MONOMER
   KEGG R02094

17. Thymidylate 5'-phosphohydrolase (MNXR3878_i), EC 3.1.3.35, 3.1.3.5
   H2O + dTMP <=> thymidine + phosphate  (intracellular)
   Genes: A363_00233
   KEGG R01569

18. ATP:thymidine 5'-phosphotransferase (MNXR5091_i), EC 2.7.1.21
   H(+) + dTMP + ADP <=> ATP + thymidine  (intracellular)
   KEGG R01567

19. thymidine:phosphate deoxy-alpha-D-ribosyltransferase (MNXR5093_i), EC 2.4.2.2, 2.4.2.4
   thymidine + phosphate <=> thymine + 2-deoxy-alpha-D-ribose 1-phosphate(2-)  (intracellular)
   KEGG R01570

20. deoxythymidine triphosphate:DNA deoxynucleotidyltransferase (DNA-directed) (MNXR14585_i), EC 2.7.7.7
   diphosphate(3-) + DNA <=> dTTP(3-) + DNA  (intracellular)
   Genes: A363_00049 or A363_00079 or A363_00200 or A363_00278 or A363_00356 or A363_00532 or A363_00577 or A363_00587
   KEGG R00378

21. ATP:dTDP phosphotransferase (MNXR55761_i), EC 2.7.4.6
   H(+) + dTDP + ATP <=> dTTP(3-) + ADP  (intracellular)
   Genes: A363_00540 or MetaCyc_GJU4_531_MONOMER
   KEGG R02093

22. UMP:diphosphate phospho-alpha-D-ribosyltransferase (MNXR56037_i), EC 2.4.2.9
   uracil + 5-phosphoribosyl diphosphate <=> diphosphate(3-) + UMP(2-)  (intracellular)
   KEGG R00966

23. ATP:uridine 5'-phosphotransferase (MNXR5306_i), EC 2.7.1.48
   H(+) + ADP + UMP(2-) <=> uridine + ATP  (intracellular)
   KEGG R00964

24. Uridine:phosphate alpha-D-ribosyltransferase (MNXR4548_i), EC 2.4.2.2, 2.4.2.3
   uridine + phosphate <=> uracil + alpha-D-ribose 1-phosphate(2-)  (intracellular)
   KEGG R01876

25. Cytosine aminohydrolase (MNXR1306_i), EC 3.5.4.1
   H(+) + H2O + cytosine <=> NH4(+) + uracil  (intracellular)
   Genes: MetaCyc_GJU4_899_MONOMER
   KEGG R00974

26. CTP aminohydrolase (MNXR1476_i), EC 3.5.4.13
   H(+) + H2O + CTP(3-) <=> UTP (3-) + NH4(+)  (intracellular)
   Genes: A363_00041
   KEGG R00568

27. UTP:ammonia ligase (ADP-forming) (MNXR1317_i), EC 6.3.4.2
   2 H(+) + CTP(3-) + ADP + phosphate <=> UTP (3-) + NH4(+) + ATP  (intracellular)
   Genes: A363_00196
   KEGG R00571

28. Cytidine aminohydrolase (MNXR1374_i), EC 3.5.4.5
   H(+) + H2O + cytidine <=> NH4(+) + uridine  (intracellular)
   KEGG R01878

29. ATP:UDP phosphotransferase (MNXR55759_i), EC 2.7.4.6
   H(+) + UDP + ATP <=> UTP (3-) + ADP  (intracellular)
   Genes: A363_00540 or MetaCyc_GJU4_531_MONOMER
   KEGG R00156

30. UTP:L-glutamine amido-ligase (ADP-forming) (MNXR32700_i), EC 6.3.4.2
   2 H(+) + CTP(3-) + ADP + L-glutamate + phosphate <=> UTP (3-) + H2O + ATP + L-glutamine zwitterion  (intracellular)
   Genes: A363_00196 or MetaCyc_GJU4_192_MONOMER
   KEGG R00573

31. UTP phosphohydrolase (MNXR55756_i), EC 3.1.3.31, 3.1.3.8, 3.6.1.15, 3.6.1.28, 3.6.1.3, 3.6.1.39, 3.6.1.5, 3.6.1.6, 3.6.1.9, 3.6.3.44, 3.6.4.1, 3.6.4.12, 3.6.4.13, 3.6.4.2, 3.6.4.8, 3.6.4.9
   H(+) + H(+) + UDP + phosphate <=> UTP (3-) + H2O  (intracellular)
   KEGG R00159

32. UDP phosphohydrolase (MNXR55754_i), EC 3.1.3.31, 3.6.1.15, 3.6.1.22, 3.6.1.42, 3.6.1.5, 3.6.1.6, 3.6.1.9, 3.6.4.9
   UDP + H2O <=> H(+) + UMP(2-) + phosphate  (intracellular)
   KEGG R00155

33. ATP:dUDP phosphotransferase (MNXR55763_i), EC 2.7.4.6
   H(+) + ATP + dUDP <=> dUTP(3-) + ADP  (intracellular)
   Genes: A363_00540 or MetaCyc_GJU4_531_MONOMER
   KEGG R02331

34. Cytidine-5'-monophosphate phosphohydrolase (MNXR3877_i), EC 3.1.3.1, 3.1.3.2, 3.1.3.5
   H2O + CMP <=> cytidine + phosphate  (intracellular)
   Genes: A363_00233
   KEGG R00511

35. ATP:cytidine 5'-phosphotransferase (MNXR1376_i), EC 2.7.1.-, 2.7.1.48, 2.7.1.76
   H(+) + CMP + ADP <=> ATP + cytidine  (intracellular)
   KEGG R00513

36. 2'-Deoxyuridine 5'-diphosphate:oxidized-thioredoxin 2'-oxidoreductase (MNXR55892_i), EC 1.17.4.1
   thioredoxin + UDP <=> thioredoxin disulfide + H2O + dUDP  (intracellular)
   Genes: A363_00892 or A363_00893 or MetaCyc_GJU4_880_MONOMER or MetaCyc_GJU4_881_MONOMER
   KEGG R02018

37. NADPH:oxidized-thioredoxin oxidoreductase (MNXR5117_i), EC 1.6.4.5, 1.8.1.9
   H(+) + thioredoxin disulfide + NADPH <=> thioredoxin + NADP(+)  (intracellular)
   Genes: A363_00102 or MetaCyc_GJU4_103_MONOMER
   KEGG R02016

38. 2'-Deoxycytidine diphosphate:oxidized-thioredoxin 2'-oxidoreductase (MNXR55890_i), EC 1.17.4.1
   thioredoxin + CDP <=> thioredoxin disulfide + H2O + dCDP  (intracellular)
   Genes: A363_00892 or A363_00893 or MetaCyc_GJU4_880_MONOMER or MetaCyc_GJU4_881_MONOMER
   KEGG R02024

39. ATP:dCMP phosphotransferase (MNXR55188_i), EC 2.7.4.14, 2.7.4.25, 2.7.4.-
   dCDP + ADP <=> dCMP(2-) + ATP  (intracellular)
   Genes: A363_00486 or MetaCyc_GJU4_479_MONOMER
   KEGG R01665

40. 2'-Deoxycytidine 5'-monophosphate phosphohydrolase (MNXR3876_i), EC 3.1.3.-, 3.1.3.5
   H2O + dCMP(2-) <=> 2'-deoxycytidine + phosphate  (intracellular)
   Genes: A363_00233
   KEGG R01664

41. dCDP nucleotidohydrolase (MNXR55753_i), EC 3.6.1.12, 3.6.1.15, 3.6.1.19, 3.6.1.6, 3.6.1.9
   H2O + dCDP <=> H(+) + dCMP(2-) + phosphate  (intracellular)
   Genes: A363_00486
   KEGG R01667

42. ATP:CDP phosphotransferase (MNXR55760_i), EC 2.7.4.3, 2.7.4.6
   H(+) + CDP + ATP <=> CTP(3-) + ADP  (intracellular)
   Genes: A363_00540 or MetaCyc_GJU4_531_MONOMER
   KEGG R00570

43. CTP phosphohydrolase (MNXR55788_i), EC 3.1.3.2, 3.1.3.8, 3.1.4.16, 3.1.4.37, 3.6.1.15, 3.6.1.28, 3.6.1.3, 3.6.1.5, 3.6.1.6, 3.6.1.9, 3.6.3.44, 3.6.4.1, 3.6.4.12, 3.6.4.13, 3.6.4.2, 3.6.4.8, 3.6.4.9
   H2O + CTP(3-) <=> H(+) + CDP + phosphate  (intracellular)
   KEGG R00569

44. ATP:CMP phosphotransferase (MNXR55182_i), EC 2.7.4.14, 2.7.4.25, 2.7.4.3
   CDP + ADP <=> ATP + CMP  (intracellular)
   Genes: A363_00486 or MetaCyc_GJU4_479_MONOMER
   KEGG R00512

45. CDP phosphohydrolase (MNXR59079_i), EC 3.1.3.2, 3.1.3.31, 3.1.4.16, 3.1.4.37, 3.6.1.15, 3.6.1.5, 3.6.1.6, 3.6.1.9, 3.6.4.9
   H2O + CDP <=> H(+) + CMP + phosphate  (intracellular)
   KEGG R00514